Cardiolipin Biosynthesis CL(20:3(11Z,14Z,17Z)/18:2(9Z,12Z)/14:0/20:3(11Z,14Z,17Z)) (SMP0324629)

Organism: Mus musculus
Category: Metabolite Pathway / Metabolic

Description:
Cardiolipin (CL) is an important component of the inner mitochondrial membrane where it constitutes about 20% of the total lipid composition. It is essential for the optimal function of numerous enzymes that are involved in mitochondrial energy metabolism (Wikipedia). Cardiolipin biosynthesis occurs mainly in the mitochondria, but there also exists an alternative synthesis route for CDP-diacylglycerol that takes place in the endoplasmic reticulum. This second route may supplement this pathway. All membrane-localized enzymes are coloured dark green in the image. First, dihydroxyacetone phosphate (or glycerone phosphate) from glycolysis is used by the cytosolic enzyme glycerol-3-phosphate dehydrogenase [NAD(+)] to synthesize sn-glycerol 3-phosphate. Second, the mitochondrial outer membrane enzyme glycerol-3-phosphate acyltransferase esterifies an acyl-group to the sn-1 position of sn-glycerol 3-phosphate to form 1-acyl-sn-glycerol 3-phosphate (lysophosphatidic acid or LPA). Third, the enzyme 1-acyl-sn-glycerol-3-phosphate acyltransferase converts LPA into phosphatidic acid (PA or 1,2-diacyl-sn-glycerol 3-phosphate) by esterifying an acyl-group to the sn-2 position of the glycerol backbone. PA is then transferred to the inner mitochondrial membrane to continue cardiolipin synthesis. Fourth, magnesium-dependent phosphatidate cytidylyltransferase catalyzes the conversion of PA into CDP-diacylglycerol. Fifth, CDP-diacylglycerol--glycerol-3-phosphate 3-phosphatidyltransferase synthesizes phosphatidylglycerophosphate (PGP). Sixth, phosphatidylglycerophosphatase and protein-tyrosine phosphatase dephosphorylates PGP to form phosphatidylglycerol (PG). Last, cardiolipin synthase catalyzes the synthesis of cardiolipin by transferring a phosphatidyl group from a second CDP-diacylglycerol to PG. It requires a divalent metal cation cofactor.

References:
PMID 3027100, PMID 3755721, PMID 3015943, PMID 1721057, PMID 16682971, PMID 16141072